BGN4_eu (carrascomj/mmodes): genome-scale metabolic model of Bifidobacterium bifidum BGN4
File BGN4_eu.xml in the GitHub repository carrascomj/mmodes.

The model has 1027 reactions, 932 metabolites and 503 genes. Metabolites by compartment: cytosol 798, extracellular space 134.
The model file names no subsystems; reactions are grouped by the subsystem or pathway that their identifiers have in BiGG, VMH, KEGG or MetaCyc, so a group may be only a fragment of its pathway.

Subsystems (reactions, genes):
- Exchange/demand reaction: 147, 110
- Glycerophospholipid metabolism: 116, 10
- Transport, extracellular: 65, 24
- Cofactor and Prosthetic Group Biosynthesis: 63, 42
- Fatty acid synthesis: 60, 7
- Transport: 53, 32
- Nucleotide Salvage Pathway: 46, 20
- Cell Envelope Biosynthesis: 29, 21
- Alternate Carbon Metabolism: 27, 27
- Lipopolysaccharide Biosynthesis / Recycling: 27, 0
- Purine and Pyrimidine Biosynthesis: 22, 26
- Glycolysis / Gluconeogenesis: 20, 18
- Valine, leucine, and isoleucine metabolism: 17, 11
- Arginine and proline metabolism: 17, 21
- Folate Metabolism: 15, 11
- Peptide metabolism: 15, 3
- Tyrosine, Tryptophan, and Phenylalanine Metabolism: 15, 16
- O-glycan degradation: 15, 0
- Nucleotide interconversion: 13, 3
- Cell wall biosynthesis: 13, 6
- Citric Acid Cycle: 12, 7
- Threonine and Lysine Metabolism: 12, 13
- Histidine metabolism: 12, 12
- Pentose phosphate pathway: 12, 10
- Pyruvate metabolism: 10, 11
- Methionine Metabolism: 8, 11
- Reactions with no subsystem: 8, 9
- Methionine and cysteine metabolism: 7, 5
- Oxidative Phosphorylation: 7, 8
- Alanine and Aspartate Metabolism: 6, 14
- Lipopolysaccharide biosynthesis: 5, 1
- Terpenoid backbone biosynthesis: 5, 2
- Ubiquinone and other terpenoid-quinone biosynthesis: 4, 2
- Cysteine Metabolism: 4, 6
- Glycine, serine, alanine, and threonine metabolism: 4, 7
- NAD Metabolism: 4, 6
- Fatty acid activation: 4, 5
- Galactose metabolism: 4, 4
- Bile acid metabolism: 4, 1
- Glutamate metabolism: 4, 5
- Peptidoglycan Metabolism: 4, 4
- Amino Acid Metabolism: 3, 6
- Nucleotide Metabolism: 3, 4
- Thiamine metabolism: 3, 2
- Fructose and mannose metabolism: 3, 3
- Valine, leucine and isoleucine degradation: 3, 0
- TETRAHYDROBIOPTERIN METABOLISM: 3, 1
- Energy Production and Conversion: 2, 3
- Pentose and glucuronate interconversions: 2, 3
- Membrane Lipid Metabolism: 2, 0
- Aminosugars metabolism: 2, 5
- Peptidoglycan biosynthesis: 2, 3
- Phenylalanine, tyrosine and tryptophan biosynthesis: 2, 3
- Respiration: 2, 9
- Biotin metabolism: 2, 3
- Folate biosynthesis: 2, 2
- COA SYNTHESIS: 2, 3
- Purine synthesis: 2, 2
- Starch and sucrose metabolism: 2, 2
- Glyoxylate and dicarboxylate metabolism: 2, 1
- Purine metabolism: 2, 1
- Tyrosine metabolism: 2, 1
- Inositol phosphate metabolism: 2, 1
- Anaplerotic Reactions: 2, 1
- Glycine and Serine Metabolism: 2, 2
- Tryptophan metabolism: 2, 2
- Aminobenzoate degradation: 1, 1
- Purine catabolism: 1, 2
- Propanoate metabolism: 1, 5
- beta-Alanine metabolism: 1, 1
- Carbohydrate Metabolism: 1, 1
- Alternate Carbon: 1, 2
- Butanoate metabolism: 1, 2
- Pyruvate Met: 1, 1
- Transport, Inner Membrane: 1, 3
- Membrane bioenergetics: 1, 1
- Lysine biosynthesis: 1, 1
- Pyrimidine metabolism: 1, 1
- Coenzymes and prosthetic groups: 1, 0
- Fatty Acid Degradation: 1, 5
- Porphyrin and chlorophyll metabolism: 1, 1
- One carbon pool by folate: 1, 1
- Glutathione metabolism: 1, 0
- Glyoxylate Metabolism: 1, 0
- Alternate Carbon and Nitrogen source, Dipeptide Metabolism: 1, 3
- Nitrogen metabolism: 1, 1
- Teichoic acid biosynthesis: 1, 0
- Amino acids and related molecules: 1, 1
- Channel-type facilitator: 1, 2
- Lysine metabolism: 1, 0
- Phenylalanine metabolism: 1, 1
- Nucleotides and nucleic acids: 1, 1
- Nicotinate and nicotinamide metabolism: 1, 1
- Vitamin B2 metabolism: 1, 1
- Pyrimidine synthesis: 1, 1
- CoA Biosynthesis: 1, 0
- LIPOATE METABOLISM: 1, 1
- PEP-dependent transporter: 1, 2
- Plant polysaccharide degradation: 1, 1
- Cofactor and Prosthetic Group Metabolism: 1, 1
- Sulfur metabolism: 1, 1
- Aminosugar metabolism: 1, 1

Biomass reaction biomass345: 0.0030965 10-Formyltetrahydrofolate + 0.0030965 2-Demethylmenaquinone 8 + 0.0030965 5-Methyltetrahydrofolate + 0.0030965 acyl carrier protein + 0.025011 Peptidoglycan polymer (n subunits) + 0.0030965 Adenosylcobalamin + 0.42793 L-alanine + 0.0030965 S-Adenosyl-L-methionine + 0.2467 L-argininium(1+) + 0.20083 L-asparagine + 0.20083 L-aspartate(1-) + 40.1102 ATP + 0.0030965 calcium(2+) + 0.0030965 Chloride + 0.010648 cardiolipin (tetraoctadecanoyl, n-C18:0) + 0.010648 cardiolipin (14-methyl-hexadecanoyl, anteiso-C17) + 0.010648 cardiolipin (15-methyl-hexadecanoyl, iso-C17) + 0.0030965 Coenzyme A + 0.0030965 Co2+ + 0.025011 core oligosaccharide lipid A + 0.084104 CTP + 0.0030965 Cu2+ + 0.076146 L-cysteine + 0.016021 dATP + 0.016021 dCTP + 0.016021 dGTP + DNA replication + 0.016021 dTTP + 0.0030965 Flavin adenine dinucleotide oxidized + 0.0030965 Fe2+ + 0.0030965 Fe3+ + 0.21909 L-glutamine + 0.21909 L-glutamate(1-) + 0.50987 Glycine + 0.0030965 Reduced glutathione + 0.13541 GTP + 35.5403 Water + 0.079264 L-histidine + 0.2418 L-isoleucine + 0.0030965 potassium + 0.37539 L-leucine + 0.28544 L-lysinium(1+) + 0.1278 L-methionine + 0.0030965 magnesium + 0.0030965 Mn2+ + 0.0030965 Menaquinone 8 + 0.0030965 Nicotinamide adenine dinucleotide + 0.0030965 Nicotinamide adenine dinucleotide phosphate + 0.010648 phosphatidylethanolamine (dioctadecanoyl, n-C18:0) + 0.010648 Phosphatidylethanolamine (14-methyl-hexadecanoyl, anteiso-C17) + 0.010648 Phosphatidylethanolamine (15-methyl-hexadecanoyl, iso-C17) + 0.010648 Phosphatidylglycerol (dioctadecanoyl, n-C18:0) + 0.010648 Phosphatidylglycerol (14-methyl-hexadecanoyl, anteiso-C17) + 0.010648 Phosphatidylglycerol (15-methyl-hexadecanoyl, iso-C17) + 0.15452 L-phenylalanine + 0.0030965 Protoheme + 0.18435 L-proline + Protein biosynthesis + 0.0030965 Putrescine + 0.0030965 Pyridoxal 5'-phosphate + 0.0030965 Ubiquinone-8 + 0.0030965 Riboflavin + RNA transcription + 0.17946 L-serine + 0.0030965 Siroheme + 0.0030965 sulfate + 0.0030965 Spermidine + 0.0030965 5,6,7,8-Tetrahydrofolate + 0.0030965 Thiamine diphosphate + 0.21107 L-threonine + 0.047202 L-tryptophan + 0.12068 L-tyrosine + 0.025011 Undecaprenyl diphosphate + 0.090832 UTP + 0.35223 L-valine + 0.0030965 Zinc => 0.025011 Peptidoglycan polymer (n-1 subunits) + 40 ADP + 0.0030965 apoprotein + Produced biomass + 0.0030965 Cobinamide + 0.0030965 5,6-Dimethylbenzimidazole + 40 proton + 39.9969 hydrogenphosphate + 0.4846 Diphosphate